L-tyrosine degradation V (Stickland reaction) in an organism or community that the file does not name
Subsystem of GCA_000024265.1 (dienerlab/2026_strain_course), a genome-scale metabolic model of an organism or community that the file does not name. It holds 18 reactions and 6 genes.

1. (E)-cinnamoyl-CoA:(R)-phenyllactate CoA-transferase (rxn07603_c0), EC 2.8.3.17
   H+ + Cinnamoyl-CoA + PLCT -> (E)-Cinnamate + (R)-Phenyllactyl-CoA  (cytosol)
   Genes: CP001726_1_1847 or CP001726_1_3095

2. 3-(aryl)acrylate reductase (rxn40746_c0), EC 1.3.8.15
   (E)-Cinnamate + ETF-Reduced -> H+ + ETF-Oxidized + Phenylpropanoate  (cytosol)
   Genes: CP001726_1_1856

3. methionine aminotransferase (rxn11208_c0), EC 2.6.1.1, 2.6.1.57, 2.6.1.5, 2.6.1.27
   L-Tyrosine + 4-methylthio 2-oxobutyrate <-> L-Methionine + p-hydroxyphenylpyruvate  (cytosol)
   Genes: CP001726_1_190 or CP001726_1_2134

4. 2-keto-4-methylthiobutyrate transamination (rxn05108_c0), EC 2.6.1.1, 2.6.1.57, 2.6.1.27
   L-Glutamate + 4-methylthio 2-oxobutyrate <-> L-Methionine + 2-Oxoglutarate  (cytosol)
   Genes: CP001726_1_190 or CP001726_1_2134 or CP001726_1_382

5. L-Aspartate:2-oxoglutarate aminotransferase (rxn00260_c0), EC 2.6.1.1, 2.6.1.57, 2.6.1.27
   2-Oxoglutarate + L-Aspartate <-> Oxaloacetate + L-Glutamate  (cytosol)
   Genes: CP001726_1_190 or CP001726_1_2134 or CP001726_1_382

6. L-Tryptophan:2-oxoglutarate aminotransferase (rxn00483_c0), EC 2.6.1.1, 2.6.1.57, 2.6.1.27
   2-Oxoglutarate + L-Tryptophan <-> L-Glutamate + Indolepyruvate  (cytosol)
   Genes: CP001726_1_190 or CP001726_1_2134 or CP001726_1_382

7. L-Phenylalanine:2-oxoglutarate aminotransferase (rxn00493_c0), EC 2.6.1.1, 2.6.1.57, 2.6.1.27
   2-Oxoglutarate + L-Phenylalanine <-> L-Glutamate + Phenylpyruvate  (cytosol)
   Genes: CP001726_1_190 or CP001726_1_2134 or CP001726_1_382

8. L-Tyrosine:2-oxoglutarate aminotransferase (rxn00527_c0), EC 2.6.1.1, 2.6.1.57, 2.6.1.27
   2-Oxoglutarate + L-Tyrosine <-> L-Glutamate + p-hydroxyphenylpyruvate  (cytosol)
   Genes: CP001726_1_190 or CP001726_1_2134 or CP001726_1_382

9. L-Cysteine:2-oxoglutarate aminotransferase (rxn00647_c0), EC 2.6.1.1, 2.6.1.57, 2.6.1.27
   2-Oxoglutarate + L-Cysteine <-> L-Glutamate + Mercaptopyruvate  (cytosol)
   Genes: CP001726_1_190 or CP001726_1_2134 or CP001726_1_382

10. L-Cysteate:2-oxoglutarate aminotransferase (rxn01757_c0), EC 2.6.1.1, 2.6.1.57, 2.6.1.27
   2-Oxoglutarate + L-Cysteate <-> L-Glutamate + 3-Sulfopyruvate  (cytosol)
   Genes: CP001726_1_190 or CP001726_1_2134 or CP001726_1_382

11. 3-Sulfino-L-alanine:2-oxoglutarate aminotransferase (rxn01906_c0), EC 2.6.1.1, 2.6.1.57, 2.6.1.27
   2-Oxoglutarate + 3-Sulfinoalanine <-> L-Glutamate + 3-Sulfinopyruvate  (cytosol)
   Genes: CP001726_1_190 or CP001726_1_2134 or CP001726_1_382

12. 5-Hydroxy-L-tryptophan:2-oxoglutarate aminotransferase (rxn01947_c0), EC 2.6.1.1, 2.6.1.57, 2.6.1.27
   2-Oxoglutarate + 5-Hydroxy-L-tryptophan <-> L-Glutamate + 5-Hydroxyindolepyruvate  (cytosol)
   Genes: CP001726_1_190 or CP001726_1_2134 or CP001726_1_382

13. L-erythro-4-Hydroxyglutamate:2-oxoglutarate aminotransferase (rxn15507_c0), EC 2.6.1.1, 2.6.1.57, 2.6.1.27
   2-Oxoglutarate + (2S,4R)-2-amino-4-hydroxypentanedioate <-> L-Glutamate + (2R)-2-hydroxy-4-oxopentanedioate  (cytosol)
   Genes: CP001726_1_190 or CP001726_1_2134 or CP001726_1_382

14. L-arogenate:2-oxoglutarate aminotransferase (rxn01270_c0), EC 2.6.1.1, 2.6.1.57, 2.6.1.27
   Oxaloacetate + Pretyrosine <-> L-Aspartate + Prephenate  (cytosol)
   Genes: CP001726_1_190 or CP001726_1_2134 or CP001726_1_382

15. 3-(aryl)acryloyl-CoA:(R)-3-(aryl)lactate CoA-transferase (rxn43343_c0), EC 2.8.3.17
   Indolelactate + (E)-3-(indol-3-yl)acryloyl-CoA <-> (R)-3-(indol-3-yl)lactoyl-CoA + (2E)-3-(1H-indol-3-yl)prop-2-enoate  (cytosol)
   Genes: CP001726_1_1847 or CP001726_1_3095

16. 3-(aryl)acrylate reductase (rxn45361_c0), EC 1.3.8.15
   ETF-Reduced + (2E)-3-(1H-indol-3-yl)prop-2-enoate -> H+ + ETF-Oxidized + 3-(1H-indol-3-yl)propanoate  (cytosol)
   Genes: CP001726_1_1856

17. 3-(aryl)acryloyl-CoA:(R)-3-(aryl)lactate CoA-transferase (rxn46948_c0), EC 2.8.3.17
   4-Coumaroyl-CoA + (R)-3-(4-Hydroxyphenyl)lactate <-> 4-Coumarate + (2R)-2-hydroxy-3-(4-hydroxyphenyl)propanoyl-CoA  (cytosol)
   Genes: CP001726_1_1847 or CP001726_1_3095

18. 3-(aryl)acrylate reductase (rxn46031_c0), EC 1.3.8.15
   ETF-Reduced + 4-Coumarate -> H+ + ETF-Oxidized + Phloretate  (cytosol)
   Genes: CP001726_1_1856

Genes: CP001726_1_190, CP001726_1_2134, CP001726_1_382, CP001726_1_1847, CP001726_1_3095, CP001726_1_1856